Aliivibrio_sp_A23_bc67_testmultiplegenomes (TheMEMOLab/SalmonMicrobialGenomeAtlas_SMGA): Histidine metabolism
Organism: an organism or community that the file does not name
16 reactions and 15 genes.

- ATP + 5-Phospho-alpha-D-ribose 1-diphosphate → Diphosphate + 1-(5-Phosphoribosyl)-ATP in the cytosol. ATP phosphoribosyltransferase (EC 2.4.2.17), encoded by Aliivibrio_sp._A23_bc67__testmultiplegenomes.RAST.CDS.1993.
- H2O + 1-(5-Phosphoribosyl)-ATP → H+ + Diphosphate + 1-(5-Phosphoribosyl)-AMP in the cytosol. phosphoribosyl-ATP pyrophosphatase (EC 3.6.1.31), encoded by Aliivibrio_sp._A23_bc67__testmultiplegenomes.RAST.CDS.1986.
- H2O + 1-(5-Phosphoribosyl)-AMP → 1-(5-Phosphoribosyl)-5-[(5-phosphoribosylamino)methylideneamino]imidazole-4-carboxamide in the cytosol. phosphoribosyl-AMP cyclohydrolase (EC 3.5.4.19), encoded by Aliivibrio_sp._A23_bc67__testmultiplegenomes.RAST.CDS.1986.
- 1-(5-Phosphoribosyl)-5-[(5-phosphoribosylamino)methylideneamino]imidazole-4-carboxamide ⇌ 5-[(5-phospho-1-deoxyribulos-1-ylamino)methylideneamino]-1-(5-phosphoribosyl)imidazole-4-carboxamide in the cytosol. 1-(5-phosphoribosyl)-5-[(5-phosphoribosylamino)methylideneamino)imidazole-4-carboxamide isomerase (EC 5.3.1.16), encoded by Aliivibrio_sp._A23_bc67__testmultiplegenomes.RAST.CDS.1988.
- L-glutamine + 5-[(5-phospho-1-deoxyribulos-1-ylamino)methylideneamino]-1-(5-phosphoribosyl)imidazole-4-carboxamide → 5-Amino-1-(5-Phospho-D-ribosyl)imidazole-4-carboxamide + D-erythro-1-(Imidazol-4-yl)glycerol 3-phosphate + L-glutamate + H+ in the cytosol. Imidazole-glycerol-3-phosphate synthase (EC 2.4.2.-, 4.1.3.-, 4.3.2.), encoded by Aliivibrio_sp._A23_bc67__testmultiplegenomes.RAST.CDS.1989 or Aliivibrio_sp._A23_bc67__testmultiplegenomes.RAST.CDS.1987.
- D-erythro-1-(Imidazol-4-yl)glycerol 3-phosphate → H2O + 3-(Imidazol-4-yl)-2-oxopropyl phosphate in the cytosol. imidazoleglycerol-phosphate dehydratase (EC 4.2.1.19), encoded by Aliivibrio_sp._A23_bc67__testmultiplegenomes.RAST.CDS.1990.
- 2-Oxoglutarate + L-Histidinol phosphate ⇌ L-glutamate + 3-(Imidazol-4-yl)-2-oxopropyl phosphate in the cytosol. Histidinol-phosphate aminotransferase (EC 2.6.1.9), encoded by Aliivibrio_sp._A23_bc67__testmultiplegenomes.RAST.CDS.1991.
- H2O + L-Histidinol phosphate → L-Histidinol + phosphate in the cytosol. histidinol-phosphatase (EC 3.1.3.15), encoded by Aliivibrio_sp._A23_bc67__testmultiplegenomes.RAST.CDS.1990.
- L-Histidinol + NAD+ ⇌ H+ + L-Histidinal + NADH in the cytosol. L-histidinol:NAD+ oxidoreductase, encoded by Aliivibrio_sp._A23_bc67__testmultiplegenomes.RAST.CDS.1992.
- H2O + L-Histidinal + NAD+ → 2 H+ + L-histidine + NADH in the cytosol. L-histidinal:NAD+ oxidoreductase, encoded by Aliivibrio_sp._A23_bc67__testmultiplegenomes.RAST.CDS.1992.
- L-histidine → Ammonium + Urocanate in the cytosol. Histidase, encoded by Aliivibrio_sp._A23_bc67__testmultiplegenomes.RAST.CDS.3137.
- H2O + Urocanate → 4-Imidazolone-5-propanoate in the cytosol. Urocanase (EC 4.2.1.49), encoded by Aliivibrio_sp._A23_bc67__testmultiplegenomes.RAST.CDS.3136.
- 4-Imidazolone-5-propanoate + H2O → N-Formimidoyl-L-glutamate + H+ in the cytosol. Imidazolonepropionase (EC 3.5.2, 3.5.2.7), encoded by Aliivibrio_sp._A23_bc67__testmultiplegenomes.RAST.CDS.3134.
- N-Formimidoyl-L-glutamate + H2O + H+ → Formamide + L-glutamate in the cytosol. formimidoylglutamase (EC 3.5.3.8), encoded by Aliivibrio_sp._A23_bc67__testmultiplegenomes.RAST.CDS.3135.
- H2O + imidazole-4-acetaldehyde + NAD+ → 2 H+ + imidazol-4-ylacetate + NADH in the cytosol. Imidazole Acetaldeyde Dehydrogenase (EC 1.2.1.3), encoded by Aliivibrio_sp._A23_bc67__testmultiplegenomes.RAST.CDS.1126 or Aliivibrio_sp._A23_bc67__testmultiplegenomes.RAST.CDS.1901.
- H2O + Indole-3-acetamide → indole-3-acetate + Ammonium in the cytosol. iad[c] amidohydrolase, encoded by Aliivibrio_sp._A23_bc67__testmultiplegenomes.RAST.CDS.2668.

Genes: Aliivibrio_sp._A23_bc67__testmultiplegenomes.RAST.CDS.1993, Aliivibrio_sp._A23_bc67__testmultiplegenomes.RAST.CDS.3135, Aliivibrio_sp._A23_bc67__testmultiplegenomes.RAST.CDS.3137, Aliivibrio_sp._A23_bc67__testmultiplegenomes.RAST.CDS.1992, Aliivibrio_sp._A23_bc67__testmultiplegenomes.RAST.CDS.1990, Aliivibrio_sp._A23_bc67__testmultiplegenomes.RAST.CDS.1991, Aliivibrio_sp._A23_bc67__testmultiplegenomes.RAST.CDS.1989, Aliivibrio_sp._A23_bc67__testmultiplegenomes.RAST.CDS.1987, Aliivibrio_sp._A23_bc67__testmultiplegenomes.RAST.CDS.1126, Aliivibrio_sp._A23_bc67__testmultiplegenomes.RAST.CDS.1901, Aliivibrio_sp._A23_bc67__testmultiplegenomes.RAST.CDS.2668, Aliivibrio_sp._A23_bc67__testmultiplegenomes.RAST.CDS.3134, Aliivibrio_sp._A23_bc67__testmultiplegenomes.RAST.CDS.1986, Aliivibrio_sp._A23_bc67__testmultiplegenomes.RAST.CDS.1988, Aliivibrio_sp._A23_bc67__testmultiplegenomes.RAST.CDS.3136